Anaplerotic Reactions in an organism or community that the file does not name
Subsystem of SRR9222308.asm1 (Gibbons-Lab/2021_microbiome_course_data), a genome-scale metabolic model of an organism or community that the file does not name. It holds 4 reactions and 4 genes.
The model file names no subsystems; reactions are grouped by the subsystem or pathway that their identifiers have in BiGG, VMH, KEGG or MetaCyc, so a group may be only a fragment of its pathway.

1. Malic enzyme (NAD), EC 1.1.1.38, 1.1.1.39
   L-Malate + NAD+ → CO2 + NADH + Pyruvate  (cytosol)
   Genes: k79_55_46

2. Malic enzyme (NADP), EC 1.1.1.40
   L-Malate + NADP+ → CO2 + NADPH + Pyruvate  (cytosol)
   Genes: k79_55_46

3. Inorganic diphosphatase, EC 3.6.1.1
   H2O + Diphosphate → H+ + 2 Phosphate  (cytosol)
   Genes: k79_119_43 or k79_38_41 or k79_85_48

4. Inorganic triphosphatase, EC 3.6.1.25
   H2O + Inorganic triphosphate → H+ + Phosphate + Diphosphate  (cytosol)
   Genes: k79_119_43 or k79_85_48